# De Novo Triacylglycerol Biosynthesis TG(16:0/16:1(9Z)/16:0) (SMP0151914)

Organism: Bos taurus
Category: Metabolite Pathway / Metabolic
Propagated by homology from SMP0017789

## Description
A triglyceride (TG, triacylglycerol, TAG, or triacylglyceride) is an ester derived from glycerol and three fatty acids. Triglycerides are the main constituents of body fat in humans and other animals, as well as vegetable fat. They are also present in the blood to enable the bidirectional transference of adipose fat and blood glucose from the liver, and are a major component of human skin oils. (Wikipedia) De novo biosynthesis of triglycerides is also known as the phosphatidic acid pathway, and it is mainly associated with the liver and adipose tissue. All membrane-localized enzymes are coloured dark green in the image. First, dihydroxyacetone phosphate (or glycerone phosphate) from glycolysis is used by the cytosolic enzyme glycerol-3-phosphate dehydrogenase [NAD(+)] to synthesize sn-glycerol 3-phosphate. Second, the mitochondrial outer membrane enzyme glycerol-3-phosphate acyltransferase esterifies an acyl-group to the sn-1 position of sn-glycerol 3-phosphate to form 1-acyl-sn-glycerol 3-phosphate (lysophosphatidic acid or LPA). The next three steps are localized to the endoplasmic reticulum membrane. The enzyme 1-acyl-sn-glycerol-3-phosphate acyltransferase converts LPA into phosphatidic acid (1,2-diacyl-sn-glycerol 3-phosphate) by esterifying an acyl-group to the sn-2 position of the glycerol backbone. Next, magnesium-dependent phosphatidate phosphatase catalyzes the conversion of phosphatidic acid into diacylglycerol. Last, the enzyme diacylglycerol O-acyltransferase synthesizes triacylglycerol from diacylglycerol and a fatty acyl-CoA.

## Reactions among these elements
1. Dihydroxyacetone phosphate + NADH => Glycerol 3-phosphate + NAD; catalyst: Glycerol-3-phosphate dehydrogenase [NAD(+)], cytoplasmic (GPD1)
2. LysoPA(16:0/0:0) + Palmitoleyl-CoA => Coenzyme A + PA(16:0/16:1(9Z)); catalyst: 1-Acyl-sn-glycerol-3-phosphate acyltransferase (AGPAT1)
3. PA(16:0/16:1(9Z)) + Water => DG(16:0/16:1(9Z)/0:0) + Phosphate; catalyst: Phosphatidate phosphatase

## Proteins
Glycerol-3-phosphate dehydrogenase [NAD(+)], cytoplasmic (GPD1, Q5EA88)

## Metabolites
Coenzyme A; DG(16:0/16:1(9Z)/0:0); Dihydroxyacetone phosphate; Glycerol 3-phosphate; Hydrogen Ion; LysoPA(16:0/0:0); NAD; NADH; PA(16:0/16:1(9Z)); Palmitoleyl-CoA; Phosphate; TG(16:0/16:1(9Z)/16:0); Water

## References
PMID 16305752, PMID 16276094, PMID 11860120, PMID 19393038, PMID 11827942, PMID 12077321